Exchange and demand reactions in Megasphaera sp. ASD88 & An286 & AJH120 (metagenomic species pangenome msp_0700)
Subsystem of Gut microbiome atlas model msp_0700, a genome-scale metabolic model of Megasphaera sp. ASD88 & An286 & AJH120 (metagenomic species pangenome msp_0700). It holds 141 reactions.

Boundary reactions, boundary, both ways: Cl-; Cu2+; Mg; Ca2+; H2O; H2; Fe2+; fe3; L-Alanine; L-Arginine; L-Asparagine; L-Aspartate; L-Cysteine; L-Glutamate; L-Glutamine; L-Histidine; L-Isoleucine; L-Leucine; L-Lysine; L-Methionine; L-Phenylalanine; L-Threonine; L-Tryptophan; L-Tyrosine; L-Valine; Glycine; L-Proline; Mn2+; Co2+; Folate; H+; Zn2+; L-Serine.

Boundary reactions, boundary, enters the system: Sulfate; Phosphate; D-Glucose; Adenosine; AMP; Deoxyadenosine; Deoxycytidine; D-Ribose; Heme; HYXN; Inosine; LACT; L-Arabinose; Maltose; Niacin; Pyridoxal; Riboflavin; Sucrose; Thymidine; Uracil; Uridine; Nitrate; PAN; D-Fructose; D-Mannose; beta D-Galactose; Starch; Melibiose; N2.

Boundary reactions, boundary, leaves the system: NH3; Biomass; Butyrate; D-Lactate; Ethanol; Formate; L-Lactate; Propionate; CO2; Acetate; Succinate; (S,S)-2,3-Butanediol; H2S; Acetaldehyde; Choline; Acetoacetate; Formaldehyde; Fumarate; indol; Isovaleric acid.

Boundary reactions, boundary, closed by default: Nitrite; O2; Amylotriose; BIOT; Cytidine; Cytosine; D-Alanine; Deoxyguanosine; Deoxyinosine; Deoxyuridine; D-Serine; GLUM; Glycerol; GSH; Guanine; Homocysteine; L-Inositol; Ornithine; PPi; XAN; 5'-Deoxyadenosine; BET; Calomide; Carnosine; Cbl; Citrate; Cys-Gly; Glycolaldehyde; Maltohexaose; Methanol; N-Acetyl-D-glucosamine; PM; Putrescine; Sorbitol; Spermidine; Taurine; Thiamin; Adenine; Nicotinamide; 4-Hydroxybenzoate; D-Glutamate; N-Acetyl-D-mannosamine; Siroheme; Menaquinone 7; 2-Demethylmenaquinone 8; Menaquinone 8; Ubiquinone-8; ABEE; Neu5Ac; Nicotinamide ribonucleotide; 1,2-Diacyl-sn-glycerol dioctadecanoyl; Oxalate; D-Mannitol; L-Fucose; Arabinan; Amylose; Melitose; H2O2; Sulfite.